Beta-alanine metabolism in Aeromonas dhakensis 277
Subsystem of AGORA2 Aeromonas dhakensis 277, a genome-scale metabolic model of Aeromonas dhakensis 277, version 2.01. It holds 9 reactions and 19 genes.

1. beta-Alanyl-CoA cmmonia-lyase
   beta-Alanyl-CoA <=> H+ + Ammonium + acryloyl-CoA(4-)  (cytosol)
   Genes: WP_017787463.1 or F883_RS0110745

2. beta-Alanyl-N(pai)-methyl-L-histidine hydrolase
   Anserine + H2O <=> 3-Methylhistidine + beta-alanine  (cytosol)
   Genes: WP_017788505.1

3. B-alanine-pyruvate aminotransferase, EC 2.6.1.18
   beta-alanine + Pyruvate <=> L-alanine + 3-oxopropanoate  (cytosol)
   Genes: F883_RS0122075 or F883_RS0107260
   MetaNetX MNXR738

4. N-(D-1-carboxyethyl)-beta-alanine:NAD+ oxidoreductase(beta-alanine-forming)
   beta-Alanopine + H2O + NAD+ <=> beta-alanine + H+ + NADH + Pyruvate  (cytosol)
   Genes: F883_RS0119285

5. N-Acetyl-beta-alanine amidohydrolase
   H2O + N-Acetyl-beta-alanine <=> Acetate + beta-alanine  (cytosol)
   Genes: WP_017786469.1 or WP_017786559.1 or F883_RS0103295

6. Beta-Aminopropion Aldehyde:NAD+ Oxidoreductase
   beta-Aminopropion aldehyde + H2O + NAD+ => beta-alanine + 2 H+ + NADH  (cytosol)
   Genes: F883_RS0122065 or F883_RS0120730 or WP_026142069.1 or F883_RS0103215
   MetaNetX MNXR95891

7. Spermidine: (Acceptor) Oxidoreductase
   H2O + O2 + Spermidine => trimethylenediaminium + 4-Aminobutanal + Hydrogen peroxide  (cytosol)
   Genes: WP_017786308.1
   MetaNetX MNXR104481

8. Aminobutyraldehyde Dehydrogenase, EC 1.2.1.-, 1.2.1.19, 1.2.1.3
   4-Aminobutanal + H2O + NAD+ => 4-Aminobutanoate + 2 H+ + NADH  (cytosol)
   Genes: (WP_026142069.1 or F883_RS0103215 or F883_RS0122065 or F883_RS0120730) or F883_RS0117490 or (WP_017764176.1 or F883_RS0104505 or F883_RS0108285 or WP_017787176.1)
   Rhea 19108; KEGG R02549; MetaNetX MNXR95191

9. 4-Aminobutyraldehyde:nad[c]+ oxidoreductase, EC 1.2.1.3
   4-Aminobutanal + H2O + NADP+ <=> 4-Aminobutanoate + 2 H+ + NADPH  (cytosol)
   Genes: F883_RS0120730 or F883_RS0122065 or F883_RS0103215 or WP_026142069.1
   MetaNetX MNXR14923

Genes: WP_026142069.1, F883_RS0103215, F883_RS0122065, F883_RS0120730, F883_RS0117490, WP_017764176.1, F883_RS0104505, F883_RS0108285, WP_017787176.1, F883_RS0122075, F883_RS0107260, WP_017787463.1, F883_RS0110745, WP_017788505.1, F883_RS0119285, WP_017786469.1, WP_017786559.1, F883_RS0103295, WP_017786308.1